Path2Models BMID000000142441: Cysteine and methionine metabolism
Organism: Pseudomonas aeruginosa M18
31 reactions and 32 genes.
The model assigns no subsystems; reactions are grouped by the KEGG pathway of their KEGG reaction, so a group may be only a fragment of its pathway. Arrows are two-way because the pipeline did not curate directions.

1. L-serine hydro-lyase (adding homocysteine; L-cystathionine-forming), EC 4.2.1.22
   H2O + L-cystathionine dizwitterion <-> homocysteine zwitterion + L-serine  (intracellular)
   Genes: PAM18_0399

2. O4-succinyl-L-homoserine:hydrogen sulfide S-(3-amino-3-carboxypropyl)transferase, EC 2.5.1.-, 2.5.1.48, 4.2.99.9
   O-succinyl-L-homoserinate(1-) + hydrogen sulfide <-> homocysteine zwitterion + succinate(2-)  (intracellular)
   Genes: PAM18_1856

3. 5-Methyltetrahydrofolate:L-homocysteine S-methyltransferase, EC 2.1.1.13, 2.1.1.14
   L-methionine zwitterion + (6S)-5,6,7,8-tetrahydrofolate <-> homocysteine zwitterion + 5-methyltetrahydrofolate(2-)  (intracellular)
   Genes: PAM18_3199 or PAM18_3112

4. 5-Methyltetrahydropteroyltri-L-glutamate:L-homocysteine S-methyltransferase, EC 2.1.1.14
   homocysteine zwitterion + 5-methyltetrahydropteroyltri-L-glutamate(4-) <-> tetrahydropteroyltri-L-glutamate(4-) + L-methionine zwitterion  (intracellular)
   Genes: PAM18_3112 or PAM18_3199

5. R07396, EC 2.6.1.2, 2.6.1.42, 2.6.1.5, 2.6.1.57, 2.6.1.6, 2.6.1.73
   4-methylthio-2-oxobutanoate + L-glutamate <-> 2-oxoglutarate + L-methionine zwitterion  (intracellular)
   Genes: PAM18_1824 or PAM18_4169

6. ATP:L-methionine S-adenosyltransferase, EC 2.5.1.6
   H2O + ATP + L-methionine zwitterion <-> diphosphate(3-) + S-adenosyl-L-methionine + phosphate  (intracellular)
   Genes: PAM18_0547

7. S-adenosyl-L-methionine carboxy-lyase [(5-deoxy-5-adenosyl)(3-aminopropyl)methylsulfonium-forming], EC 4.1.1.50
   H(+) + S-adenosyl-L-methionine <-> CO(2) + S-adenosylmethioninaminium  (intracellular)
   Genes: PAM18_0635 or PAM18_4881

8. S-adenosylmethioninamine:putrescine 3-aminopropyltransferase, EC 2.5.1.16
   H(+) + spermidine(3+) + 5'-S-methyl-5'-thioadenosine <-> putrescine + S-adenosylmethioninaminium  (intracellular)
   Genes: PAM18_3359 or PAM18_4882

9. S-adenosylmethioninamine:spermidine 3-aminopropyltransferase, EC 2.5.1.16, 2.5.1.22
   H(+) + 5'-S-methyl-5'-thioadenosine + spermine(4+) <-> spermidine(3+) + S-adenosylmethioninaminium  (intracellular)
   Genes: PAM18_3359 or PAM18_4882

10. S-Adenosyl-L-methionine:L-homocysteine S-methyltransferase, EC 2.1.1.-, 2.1.1.10
   H(+) + S-adenosyl-L-homocysteine + L-methionine zwitterion <-> homocysteine zwitterion + S-adenosyl-L-methionine  (intracellular)
   Genes: PAM18_3112 or PAM18_3199

11. S-Adenosyl-L-homocysteine hydrolase, EC 3.3.1.1
   S-adenosyl-L-homocysteine + H2O <-> homocysteine zwitterion + adenosine  (intracellular)
   Genes: PAM18_0432

12. O-acetyl-L-homoserine:hydrogen sulfide S-(3-amino-3-carboxypropyl)transferase, EC 2.5.1.49, 4.2.99.10, 4.2.99.8
   O-acetyl-L-homoserine zwitterion + hydrogen sulfide <-> homocysteine zwitterion + acetate  (intracellular)
   Genes: PAM18_5140

13. O3-acetyl-L-serine:hydrogen-sulfide 2-amino-2-carboxyethyltransferase, EC 2.5.1.47, 2.5.1.49, 2.5.1.65, 4.2.99.8
   acetate + L-cysteine zwitterion <-> O-acetyl-L-serine zwitterion + hydrogen sulfide  (intracellular)
   Genes: PAM18_2263 or PAM18_2939 or PAM18_3983 or PAM18_4107

14. acetyl-CoA:L-serine O-acetyltransferase, EC 2.3.1.30
   CoA + O-acetyl-L-serine zwitterion <-> acetyl-CoA(4-) + L-serine  (intracellular)
   Genes: PAM18_1122 or PAM18_2938

15. Acetyl-CoA:L-homoserine O-acetyltransferase, EC 2.3.1.31
   CoA + O-acetyl-L-homoserine zwitterion <-> acetyl-CoA(4-) + L-homoserine zwitterion  (intracellular)
   Genes: PAM18_0389

16. L-Homoserine:NAD+ oxidoreductase, EC 1.1.1.3
   H(+) + NADH(2-) + L-aspartate 4-semialdehyde <-> L-homoserine zwitterion + NAD(+)  (intracellular)
   Genes: PAM18_1209

17. L-homoserine:NADP+ oxidoreductase, EC 1.1.1.3
   H(+) + L-aspartate 4-semialdehyde + NADPH <-> L-homoserine zwitterion + NADP(+)  (intracellular)
   Genes: PAM18_1209

18. L-Aspartate-4-semialdehyde:NADP+ oxidoreductase (phosphorylating), EC 1.2.1.11
   H(+) + 4-phosphonato-L-aspartic acid(2-) + NADPH <-> L-aspartate 4-semialdehyde + NADP(+) + phosphate  (intracellular)
   Genes: PAM18_1846

19. L-Serine hydro-lyase, EC 4.3.1.17
   2-aminoacrylic acid + H2O <-> L-serine  (intracellular)
   Genes: PAM18_2590 or PAM18_5499

20. O3-Acetyl-L-serine acetate-lyase (adding hydrogen sulfide), EC 2.5.1.47, 2.5.1.48
   H(+) + S-sulfo-L-cysteine + acetate <-> trioxidosulfanidosulfate(1-) + O-acetyl-L-serine zwitterion  (intracellular)
   Genes: PAM18_4107

21. 3-Mercaptopyruvate:cyanide sulfurtransferase, EC 2.8.1.2
   pyruvate + trioxidosulfanidosulfate(1-) <-> 3-mercaptopyruvate + HSO(3)(-)  (intracellular)
   Genes: PAM18_3737 or PAM18_5067

22. O-acetyl-L-homoserine acetate-lyase (L-homocysteine forming), EC 2.5.1.49
   H(+) + thioredoxin + trioxidosulfanidosulfate(1-) + O-acetyl-L-homoserine zwitterion <-> homocysteine zwitterion + thioredoxin disulfide + acetate + HSO(3)(-)  (intracellular)
   Genes: PAM18_5140

23. Trimethylaminoacetate:L-homosysteine S-methyltransferase, EC 2.1.1.5
   homocysteine zwitterion + betaine <-> N,N-dimethylglycine zwitterion + L-methionine zwitterion  (intracellular)
   Genes: PAM18_3112 or PAM18_3199

24. L-Methionine:oxygen oxidoreductase (deaminating), EC 1.4.3.2
   H2O + dioxygen + L-methionine zwitterion <-> NH4(+) + hydrogen peroxide + 4-methylthio-2-oxobutanoate  (intracellular)
   Genes: PAM18_1824 or PAM18_4169

25. 1,2-dihydroxy-5-(methylthio)pent-1-en-3-one:oxygen oxidoreductase (formate-forming), EC 1.13.11.54
   H(+) + 4-methylthio-2-oxobutanoate + formate <-> dioxygen + 1,2-dihydroxy-3-keto-5-methylthiopentene  (intracellular)
   Genes: PAM18_3363

26. 1,2-dihydroxy-5-(methylthio)pent-1-en-3-one:oxygen oxidoreductase (formate- and CO-forming), EC 1.13.11.53
   H(+) + dioxygen + 1,2-dihydroxy-3-keto-5-methylthiopentene <-> H(+) + 3-(methylthio)propionate + carbon monoxide(1+) + formate  (intracellular)
   Genes: PAM18_3363

27. 2-hydroxy-5-(methylthio)-3-oxopent-1-enyl phosphate phosphohydrolase, EC 3.1.3.77, 3.1.3.87
   H2O + 5-(methylsulfanyl)-2,3-dioxopentyl phosphate(2-) <-> H(+) + 1,2-dihydroxy-3-keto-5-methylthiopentene + phosphate  (intracellular)
   Genes: PAM18_3362

28. ATP:L-aspartate 4-phosphotransferase, EC 2.7.2.4
   ATP + L-aspartate(1-) <-> 4-phosphonato-L-aspartic acid(2-) + ADP  (intracellular)
   Genes: PAM18_4135

29. S-methyl-5-thio-D-ribulose-1-phosphate hydro-lyase, EC 4.2.1.109
   H2O + 5-(methylsulfanyl)-2,3-dioxopentyl phosphate(2-) <-> S-methyl-5-thio-D-ribulose 1-phosphate(2-)  (intracellular)
   Genes: PAM18_3364

30. 5-Methylthio-5-deoxy-D-ribose-1-phosphate ketol-isomerase, EC 5.3.1.23
   S-methyl-5-thio-alpha-D-ribose 1-phosphate(2-) <-> S-methyl-5-thio-D-ribulose 1-phosphate(2-)  (intracellular)
   Genes: PAM18_1803

31. S-methyl-5'-thioadenosine:phosphate S-methyl-5-thio-alpha-D-ribosyl-transferase, EC 2.4.2.28
   adenine + S-methyl-5-thio-alpha-D-ribose 1-phosphate(2-) <-> 5'-S-methyl-5'-thioadenosine + phosphate  (intracellular)
   Genes: PAM18_1956